Cardiolipin Biosynthesis CL(22:5(7Z,10Z,13Z,16Z,19Z)/18:2(9Z,12Z)/20:3(11Z,14Z,17Z)/20:5(5Z,8Z,11Z,14Z,17Z)) (SMP0243525)

Organism: Homo sapiens
Category: Metabolite Pathway / Metabolic

Description
Cardiolipin (CL) is an important component of the inner mitochondrial membrane where it constitutes about 20% of the total lipid composition. It is essential for the optimal function of numerous enzymes that are involved in mitochondrial energy metabolism (Wikipedia). Cardiolipin biosynthesis occurs mainly in the mitochondria, but there also exists an alternative synthesis route for CDP-diacylglycerol that takes place in the endoplasmic reticulum. This second route may supplement this pathway. All membrane-localized enzymes are coloured dark green in the image. First, dihydroxyacetone phosphate (or glycerone phosphate) from glycolysis is used by the cytosolic enzyme glycerol-3-phosphate dehydrogenase [NAD(+)] to synthesize sn-glycerol 3-phosphate. Second, the mitochondrial outer membrane enzyme glycerol-3-phosphate acyltransferase esterifies an acyl-group to the sn-1 position of sn-glycerol 3-phosphate to form 1-acyl-sn-glycerol 3-phosphate (lysophosphatidic acid or LPA). Third, the enzyme 1-acyl-sn-glycerol-3-phosphate acyltransferase converts LPA into phosphatidic acid (PA or 1,2-diacyl-sn-glycerol 3-phosphate) by esterifying an acyl-group to the sn-2 position of the glycerol backbone. PA is then transferred to the inner mitochondrial membrane to continue cardiolipin synthesis. Fourth, magnesium-dependent phosphatidate cytidylyltransferase catalyzes the conversion of PA into CDP-diacylglycerol. Fifth, CDP-diacylglycerol--glycerol-3-phosphate 3-phosphatidyltransferase synthesizes phosphatidylglycerophosphate (PGP). Sixth, phosphatidylglycerophosphatase and protein-tyrosine phosphatase dephosphorylates PGP to form phosphatidylglycerol (PG). Last, cardiolipin synthase catalyzes the synthesis of cardiolipin by transferring a phosphatidyl group from a second CDP-diacylglycerol to PG. It requires a divalent metal cation cofactor.

Reactions among these elements
1. Dihydroxyacetone phosphate + NADH => Glycerol 3-phosphate + NAD; enzyme: Glycerol-3-phosphate dehydrogenase [NAD(+)], cytoplasmic (GPD1)
2. Clupanodonoyl-CoA + Glycerol 3-phosphate => Coenzyme A + LysoPA(22:5(7Z,10Z,13Z,16Z,19Z)/0:0); enzyme: Glycerol-3-phosphate acyltransferase (GPAM)
3. LysoPA(22:5(7Z,10Z,13Z,16Z,19Z)/0:0) + Linoleoyl-CoA => PA(22:5(7Z,10Z,13Z,16Z,19Z)/18:2(9Z,12Z)) + Coenzyme A; enzyme: 1-Acyl-sn-glycerol-3-phosphate acyltransferase epsilon (AGPAT5)
4. Cytidine triphosphate + PA(22:5(7Z,10Z,13Z,16Z,19Z)/18:2(9Z,12Z)) => Pyrophosphate + CDP-DG(22:5(7Z,10Z,13Z,16Z,19Z)/18:2(9Z,12Z)); enzyme: Phosphatidate cytidylyltransferase 2 (CDS2)
5. CDP-DG(22:5(7Z,10Z,13Z,16Z,19Z)/18:2(9Z,12Z)) + Glycerol 3-phosphate => PGP(22:5(7Z,10Z,13Z,16Z,19Z)/18:2(9Z,12Z)) + Cytidine monophosphate; enzyme: CDP-diacylglycerol--glycerol-3-phosphate 3-phosphatidyltransferase, mitochondrial (PGS1)

Proteins
Glycerol-3-phosphate dehydrogenase [NAD(+)], cytoplasmic (GPD1, P21695); 1-Acyl-sn-glycerol-3-phosphate acyltransferase epsilon (AGPAT5, Q9NUQ2); Phosphatidate cytidylyltransferase 2 (CDS2, O95674); CDP-diacylglycerol--glycerol-3-phosphate 3-phosphatidyltransferase, mitochondrial (PGS1, Q32NB8); Phosphatidylglycerophosphatase and protein-tyrosine phosphatase 1 (PTPMT1, Q8WUK0); Cardiolipin synthase (CRLS1, Q9UJA2); Glycerol-3-phosphate acyltransferase

Genes in the diagram
GPAM

Metabolites
CDP-DG(22:5(7Z,10Z,13Z,16Z,19Z)/18:2(9Z,12Z)); Clupanodonoyl-CoA; Coenzyme A; Cytidine monophosphate; Cytidine triphosphate; Dihydroxyacetone phosphate; Glycerol 3-phosphate; Hydrogen Ion; Linoleoyl-CoA; LysoPA(22:5(7Z,10Z,13Z,16Z,19Z)/0:0); NAD; NADH; PA(22:5(7Z,10Z,13Z,16Z,19Z)/18:2(9Z,12Z)); PG(16:0/16:0); PGP(22:5(7Z,10Z,13Z,16Z,19Z)/18:2(9Z,12Z)); Phosphate; Pyrophosphate; Water

References
PMID 16678169, PMID 21173190, PMID 22409430, PMID 18238778, PMID 24549054, PMID 7772607, PMID 14702039, PMID 17974005